Galactose metabolism in Escherichia coli FDA506
Subsystem of AGORA2 Escherichia coli FDA506, a genome-scale metabolic model of Escherichia coli FDA506, version 2.01. It holds 13 reactions and 20 genes.

- 2-Dehydro-3-deoxy-D-galactonate 6-phosphate <=> Glyceraldehyde 3-phosphate + Pyruvate in the cytosol. 2-dehydro-3-deoxy-6-phosphogalactonate aldolase (EC 4.1.2.21), encoded by BE93_RS04950.
- D-Tagatose 1,6-biphosphate <=> Dihydroxyacetone phosphate + Glyceraldehyde 3-phosphate in the cytosol. Tagatose-bisphosphate aldolase (EC 4.1.2.40), encoded by BE93_RS04570.
- 6-Phospho-D-galactose <=> D-Tagatose 6-phosphate in the cytosol. galactose-6-phosphate isomerase (EC 5.3.1.26), encoded by WP_000151715.1 or BE93_RS22085.
- Galactitol 1-phosphate + NAD+ <=> H+ + NADH + D-Tagatose 6-phosphate in the cytosol. Galactitol-1-phosphate dehydrogenase (EC 1.1.1.251), encoded by (BE93_RS09545 or WP_000844219.1) or (BE93_RS09545 or WP_000844219.1).
- Galactitol 1-phosphate + NAD+ <=> L-Tagatose 6-phosphate + NADH in the cytosol. galactitol-1-phosphate:NAD+ oxidoreductase, encoded by BE93_RS09545 or WP_000844219.1.
- 3-Ketolactose + H2O <=> 3-Keto-beta-D-galactose + beta D-glucose in the cytosol. 3-Ketolactose galactohydrolase, encoded by BE93_RS20550 or WP_000177948.1.
- H2O + Lactose => D-Galactose + D-glucose in the cytosol. b-galactosidase (EC 3.2.1.23), encoded by (WP_000177948.1 or BE93_RS20550) or (WP_000177948.1 or BE93_RS20550).
- ATP + D-Galactose => ADP + D-galactopyranose 1-phosphate + H+ in the cytosol. Galactokinase (EC 2.7.1.6), encoded by BE93_RS18615 or WP_000053415.1.
- D-galactopyranose 1-phosphate + H+ + UTP <=> Diphosphate + UDP-D-galactose(2-) in the cytosol. Galactose-1-Phosphate Uridylyltransferase (EC 2.7.7.10, 2.7.7.64), encoded by BE93_RS18610 or WP_000191541.1.
- UDPglucose <=> UDP-D-galactose(2-) in the cytosol. UDPglucose 4-Epimerase (EC 5.1.3.2), encoded by BE93_RS09760 or BE93_RS18605 or WP_001265443.1.
- D-galactopyranose 1-phosphate + UDPglucose <=> D-Glucose 1-phosphate + UDP-D-galactose(2-) in the cytosol. UDPglucose-Hexose-1-Phosphate Uridylyltransferase (EC 2.7.7.12), no gene assigned.
- D-Glucose 1-phosphate + H+ + UTP <=> Diphosphate + UDPglucose in the cytosol. UTP-Glucose-1-Phosphate Uridylyltransferase (EC 2.7.7.9), encoded by WP_000718995.1 or WP_000183060.1 or BE93_RS0126835 or BE93_RS14640.
- 1,4-Lactone + H2O <=> 4-Hydroxyacid + H+ in the cytosol. 1,4-Lactone hydroxyacylhydrolase, encoded by WP_000635546.1.

Genes: BE93_RS04950, WP_000151715.1, BE93_RS22085, BE93_RS18615, WP_000053415.1, BE93_RS18610, WP_000191541.1, WP_000718995.1, WP_000183060.1, BE93_RS0126835, BE93_RS14640, BE93_RS09545, WP_000844219.1, BE93_RS20550, WP_000177948.1, WP_000635546.1, BE93_RS04570, BE93_RS09760, BE93_RS18605, WP_001265443.1